One subsystem of lane122s000600_bin.2.o (franciscozorrilla/soil_auxo), a genome-scale metabolic model of an organism or community that the file does not name: 14 reactions and 11 genes.
The model file names no subsystems; reactions are grouped by the subsystem or pathway that their identifiers have in BiGG, VMH, KEGG or MetaCyc, so a group may be only a fragment of its pathway.

1. Acetolactate synthase, EC 2.2.1.6
   H+ + 2 Pyruvate -> (S)-2-Acetolactate + CO2  (cytosol)
   Genes: k141_253815_flag_1_multi_5_0000_len_3438_1 or k141_374540_flag_1_multi_2_0000_len_5449_5 or (k141_374540_flag_1_multi_2_0000_len_5449_5 and k141_382144_flag_1_multi_3_0000_len_3738_2)
   Rhea 25249, 25250; KEGG R00226; MetaNetX MNXR95271

2. Ketol-acid reductoisomerase (2,3-dihydroxy-3-methylbutanoate), EC 1.1.1.383, 1.1.1.86
   (R)-2,3-Dihydroxy-3-methylbutanoate + Nicotinamide adenine dinucleotide phosphate <-> (S)-2-Acetolactate + H+ + Nicotinamide adenine dinucleotide phosphate - reduced  (cytosol)
   Genes: k141_382144_flag_1_multi_3_0000_len_3738_4
   Rhea 22068, 22069; KEGG R04439; MetaNetX MNXR97523

3. Acyl CoA dehydrogenase  isobutyryl CoA, EC 1.3.99.2
   2 Isobutyryl-CoA + O2 -> 2 2-Methylprop-2-enoyl-CoA + 2 H2O  (cytosol)
   Genes: k141_86019_flag_1_multi_3_0000_len_1666_1
   MetaNetX MNXR95362

4. 3-isopropylmalate dehydrogenase, EC 1.1.1.85
   3-Carboxy-2-hydroxy-4-methylpentanoate + Nicotinamide adenine dinucleotide -> 3-Carboxy-4-methyl-2-oxopentanoate + H+ + Nicotinamide adenine dinucleotide - reduced  (cytosol)
   Genes: k141_305393_flag_1_multi_5_0000_len_10037_8
   Rhea 10892, 10893; KEGG R04426; MetaNetX MNXR100878

5. 2-Oxo-4-methyl-3-carboxypentanoate decarboxylation, EC 1.1.1.85
   3-Carboxy-4-methyl-2-oxopentanoate + H+ -> 4-Methyl-2-oxopentanoate + CO2  (cytosol)
   Genes: none (spontaneous)
   Rhea 25078, 25079; KEGG R01652; MetaNetX MNXR102180

6. 3-isopropylmalate dehydratase, EC 4.2.1.33
   3-Carboxy-2-hydroxy-4-methylpentanoate <-> 2-Isopropylmaleate + H2O  (cytosol)
   Genes: k141_305393_flag_1_multi_5_0000_len_10037_11 or k141_346381_flag_1_multi_2_0000_len_2026_1
   Rhea 10676, 10677; KEGG R04001; MetaNetX MNXR100827

7. 2-isopropylmalate hydratase, EC 4.2.1.33
   2-Isopropylmaleate + H2O <-> 3-Carboxy-3-hydroxy-4-methylpentanoate  (cytosol)
   Genes: k141_305393_flag_1_multi_5_0000_len_10037_11 or k141_346381_flag_1_multi_2_0000_len_2026_1
   Rhea 16293, 16294; KEGG R03968; MetaNetX MNXR100826

8. L-threonine deaminase, EC 4.3.1.19
   L-Threonine -> 2-Oxobutanoate + Ammonium  (cytosol)
   Genes: k141_59220_flag_1_multi_3_0000_len_4040_6 or k141_71913_flag_1_multi_2_0000_len_1775_1
   Rhea 22108, 22109; KEGG R00996; MetaNetX MNXR104714

9. 2-aceto-2-hydroxybutanoate synthase, EC 2.2.1.6
   2-Oxobutanoate + H+ + Pyruvate -> (S)-2-Aceto-2-hydroxybutanoate + CO2  (cytosol)
   Genes: k141_253815_flag_1_multi_5_0000_len_3438_1 or k141_374540_flag_1_multi_2_0000_len_5449_5 or (k141_374540_flag_1_multi_2_0000_len_5449_5 and k141_382144_flag_1_multi_3_0000_len_3738_2)
   Rhea 27654, 27655; KEGG R08648; MetaNetX MNXR95260

10. Ketol-acid reductoisomerase (2-Acetolactate), EC 1.1.1.86
   (S)-2-Aceto-2-hydroxybutanoate + H+ + Nicotinamide adenine dinucleotide phosphate - reduced <-> (R)-2,3-Dihydroxy-3-methylpentanoate + Nicotinamide adenine dinucleotide phosphate  (cytosol)
   Genes: k141_382144_flag_1_multi_3_0000_len_3738_4
   Rhea 13493, 13494; MetaNetX MNXR100902

11. Dihydroxy-acid dehydratase (2,3-dihydroxy-3-methylpentanoate), EC 4.2.1.9
   (R)-2,3-Dihydroxy-3-methylpentanoate -> (S)-3-Methyl-2-oxopentanoate + H2O  (cytosol)
   Rhea 27694, 27695; KEGG R05070; MetaNetX MNXR97359

12. Isoleucine biosynthesi step i
   2-Oxobutanoate + Hydroxy ethyl Thiamin diphosphate -> (S)-2-Aceto-2-hydroxybutanoate + Thiamine diphosphate  (cytosol)
   Genes: k141_374540_flag_1_multi_2_0000_len_5449_5
   MetaNetX MNXR105294

13. Valine transaminase, EC 2.6.1.42, 2.6.1.6
   2-Oxoglutarate + L-Valine <-> 3-Methyl-2-oxobutanoate + L-Glutamate  (cytosol)
   Rhea 24813, 24814; KEGG R01214; MetaNetX MNXR96230

14. 2-isopropylmalate synthase, EC 2.3.3.13
   3-Methyl-2-oxobutanoate + Acetyl-CoA + H2O -> 3-Carboxy-3-hydroxy-4-methylpentanoate + Coenzyme A + H+  (cytosol)
   Genes: k141_240930_flag_0_multi_2_8355_len_2816_1
   Rhea 21524, 21525; KEGG R01213; MetaNetX MNXR100879

Genes: k141_253815_flag_1_multi_5_0000_len_3438_1, k141_374540_flag_1_multi_2_0000_len_5449_5, k141_382144_flag_1_multi_3_0000_len_3738_2, k141_86019_flag_1_multi_3_0000_len_1666_1, k141_305393_flag_1_multi_5_0000_len_10037_8, k141_305393_flag_1_multi_5_0000_len_10037_11, k141_346381_flag_1_multi_2_0000_len_2026_1, k141_240930_flag_0_multi_2_8355_len_2816_1, k141_382144_flag_1_multi_3_0000_len_3738_4, k141_59220_flag_1_multi_3_0000_len_4040_6, k141_71913_flag_1_multi_2_0000_len_1775_1

Subsystem: Valine, leucine, and isoleucine metabolism